Nostoc-punctiforme (paromita98/RECONSTRUCTION-OF-GENOME-SCALE-METABOLIC-MODEL): L-threonine degradation II
Organism: Nostoc punctiforme
3 reactions and 1 gene.

1. Acetyl-CoA:glycine C-acetyltransferase, EC 2.3.1.29
   Acetyl-CoA + Glycine <=> CoA + 2-Amino-acetoacetate  (cytosol)
   Genes: NC_010628_1_4489478_4488339

2. Acetyl-CoA:glycine C-acetyltransferase, EC 2.3.1.29
   Acetyl-CoA + Glycine <=> CoA + L-2-Amino-acetoacetate  (cytosol)
   Genes: NC_010628_1_4489478_4488339
   KEGG R00371; MetaNetX MNXR100313

3. L-Threonine:NAD+ oxidoreductase, EC 1.1.1.103
   NAD + L-Threonine => H+ + NADH + L-2-Amino-acetoacetate  (cytosol)
   KEGG R01465; MetaNetX MNXR103402